pyridoxal 5'-phosphate salvage II (plants) in an organism or community that the file does not name
Subsystem of L_lactis_310 (DriesClose/Validation-PaRMMoSaHN), a genome-scale metabolic model of an organism or community that the file does not name. It holds 3 reactions and 1 gene.

reaction | equation | compartment | EC | gene rule | PMID
rxn00124_c0: ATP:pyridoxal 5'-phosphotransferase | ATP + Pyridoxal => H+ + ADP + Pyridoxal phosphate | cytosol | 2.7.1.35 | MAHDIM_02825 | -
rxn01396_c0: ATP:pyridoxine 5'-phosphotransferase | ATP + Pyridoxol => H+ + ADP + Pyridoxine phosphate | cytosol | 2.7.1.35 | MAHDIM_02825 | -
rxn01807_c0: ATP:pyridoxal 5'-phosphotransferase | ATP + PM => H+ + ADP + Pyridoxamine phosphate | cytosol | 2.7.1.35 | MAHDIM_02825 | -